One subsystem of model_modified (SysBioChalmers/EnzymeConstrained_humanModels), a genome-scale metabolic model of Homo sapiens: 17 reactions and 15 genes.

reaction | equation | compartment | EC | gene rule | PMID
HMR_4500 | apo-[ACP] + CoA -> [ACP] + PAP | cytosol | 2.7.8.- | AASDHPPT | 12815048, 4561013
HMR_4715 | ATP + pantetheine -> ADP + H+ + phosphopantetheine | mitochondria | 2.7.1.33, 2.7.1.34 | PANK3 or PANK2 or PANK1 or PANK4 | 13163064, 15105273, 15659606
HMR_4734 | ATP + H+ + phosphopantetheine -> dephospho-CoA + PPi | mitochondria | 2.7.7.3 | COASY | 11923312, 11994049, 13163064, 15893380
HMR_4058 | ATP + dephospho-CoA -> ADP + CoA + H+ | mitochondria | 2.7.1.24 | COASY | 11923312, 11994049, 13163064, 15893380
HMR_4731 | (R)-4-phosphopantothenoyl-cysteine + ADP + H+ <-> ATP + N-pantothenoylcysteine | mitochondria | 2.7.1.33 | PANK3 or PANK2 or PANK1 or PANK4 | 10625688, 13630913, 15105273, 15659606, 16040613
HMR_4733 | (R)-4-phosphopantothenoyl-cysteine + H+ -> CO2 + phosphopantetheine | mitochondria | 4.1.1.36 | PPCDC | 11923312, 13630913, 15893380, 4459135, 6061681
HMR_7731 | CoA + H2O -> dephospho-CoA + Pi | lysosome | 3.1.3.2 | ACP2 | -
HMR_3871 | ATP + dephospho-CoA -> ADP + CoA + H+ | cytosol | 2.7.1.24 | COASY | 11923312, 11994049, 13163064, 15893380
HMR_4714 | ATP + pantetheine -> ADP + H+ + phosphopantetheine | cytosol | 2.7.1.33, 2.7.1.34 | PANK3 or PANK2 or PANK1 or PANK4 | 13163064, 15105273, 15659606
HMR_4727 | ATP + H+ + phosphopantetheine <-> dephospho-CoA + PPi | cytosol | 2.7.7.3 | COASY | 11923312, 11994049, 13163064, 15893380
HMR_4732 | dephospho-CoA + H2O -> AMP + 2 H+ + phosphopantetheine | cytosol | 3.6.1.9 | ENPP3 or ENPP1 | 11579996, 11946484
HMR_4716 | H+ + N-pantothenoylcysteine -> CO2 + pantetheine | cytosol | 4.1.1.30 | GCDH or SYCE2 | 13163064
HMR_4717 | H2O + pantetheine <-> cysteamine + pantothenate | cytosol | 3.5.1.92 | VNN1 or VNN2 | 13163064
HMR_4718 | ATP + pantothenate -> ADP + D-4-phosphopantothenate + H+ | cytosol | 2.7.1.33 | PANK3 or PANK2 or PANK1 or PANK4 | 10625688, 11923312, 13630913, 15105273, 15659606, 15893380, 16040613, 17242360, 2995137, 2999132, 4337331, 7084227
HMR_4723 | CTP + cysteine + D-4-phosphopantothenate -> (R)-4-phosphopantothenoyl-cysteine + CMP + H+ + PPi | cytosol | 6.3.2.5 | PPCS | 11923312, 12906824, 15893380
HMR_4725 | (R)-4-phosphopantothenoyl-cysteine + H+ -> CO2 + phosphopantetheine | cytosol | 4.1.1.36 | PPCDC | 11923312, 13630913, 15893380, 4459135, 6061681
HMR_4730 | (R)-4-phosphopantothenoyl-cysteine + ADP + H+ <-> ATP + N-pantothenoylcysteine | cytosol | 2.7.1.33 | PANK3 or PANK2 or PANK1 or PANK4 | 10625688, 13630913, 15105273, 15659606, 16040613

Subsystem: Pantothenate and CoA biosynthesis